A KEGG organism pathway
Organism: Campylobacter jejuni subsp. jejuni 00-1597 (Prokaryotes > Bacteria > Campylobacterota > Campylobacter)
Projected from a reference pathway through KEGG orthologs, so not all of it need apply to this organism.

Interactions and regulation (reference wiring, genes placed by orthology):
PJ17_01780 [acrA] binds PJ17_01775 [acrB].
The complex of PJ17_01780 [acrA] + PJ17_01775 [acrB] binds PJ17_05300 [tolC].
PJ17_01345 [lpxA] activates KDO2-lipid A.

Genes:
PJ17_01260: sulfatase [K03760; EC 2.7.8.43]
PJ17_06475: N-acetylmuramoyl-L-alanine amidase [K01448; EC 3.5.1.28]
PJ17_06275: serine protease [K04771; EC 3.4.21.107]
PJ17_01780: hemolysin D [K03585]
PJ17_01775: RND transporter [K18138]
PJ17_05300: multidrug transporter [K12340]
PJ17_01345: UDP-N-acetylglucosamine acyltransferase [K00677; EC 2.3.1.129]

Name of this pathway: Cationic antimicrobial peptide (CAMP) resistance - Campylobacter jejuni subsp. jejuni 00-1597
KEGG pathway cjl01503
Class: Human Diseases > Drug resistance: antimicrobial

Cationic antimicrobial peptides (CAMPs) play an important role in host defense against microbial infection and are key components of the innate immune response. These are found among all classes of life ranging from prokaryotes to humans. In addition to the natural peptides, thousands of synthetic variants have been produced. CAMPs weaken the integrity of the bacterial inner and outer membranes and subsequently kill bacterial cells. On the other hand, bacteria have developed a number of mechanisms against CAMPs. These resistance mechanisms include decreased affinity to CAMPs by substitution of anionic cell surface constituents with cationic molecules; biosynthesis and crosslinking of cell envelope components; external trapping mechanisms that bind or neutralize the CAMPs by direct secretion of proteins, or the release of CAMPs binding molecules from the host cell surface; membrane efflux pumps; and production of peptidases.
